Reactions with no subsystem in an organism or community that the file does not name
Subsystem of 2872_or_mb1_mdr_rdr_dp_mb2_lib_bz_fix (JorgeAEP/JorgeEspejel_MasterThesis), a genome-scale metabolic model of an organism or community that the file does not name. It holds 29 reactions and 15 genes.

1. Aryl alcohol dehydrogenase (AALDH)
   H+ + NADH + Phenylacetaldehyde <=> NAD+ + Phenylethyl alcohol  (cytosol)
   Genes: JOKHFD_00622

2. Phosphoadenylyl selenate reductase  thioredoxin (ADSELR)
   3'-Phosphoadenylylselenate + Reduced thioredoxin => 2 H+ + Adenosine 3',5'-bisphosphate + Selenite + Oxidized thioredoxin  (cytosol)
   Genes: JOKHFD_01753 or JOKHFD_03657

3. Arginine deiminase (ARGDI_1)
   L-Arginine + H2O => L-Citrulline + H+ + Ammonia  (cytosol)
   Genes: JOKHFD_00122

4. L-asparaginase (ASNN_1)
   L-Asparagine + H2O => L-Aspartate + H+ + Ammonia  (cytosol)
   Genes: JOKHFD_01197

5. L-aspartate oxidase (deaminating; oxaloacetate) (ASPO5_2)
   L-Aspartate + H2O + O2 => Hydrogen peroxide + H+ + Ammonia + Oxaloacetate  (cytosol)
   Genes: JOKHFD_02274

6. Biomass reaction (Growth)
   0.000223 10-Formyltetrahydrofolate + 0.513689 L-Alanine + 0.000223 S-Adenosyl-L-methionine + 0.295792 L-Arginine + 0.241055 L-Asparagine + 0.241055 L-Aspartate + 54.1248 ATP + 0.005205 Calcium + 0.005205 Chloride + 0.000576 CoA + 0.0001 Co2+ + 0.133508 CTP + 0.000709 Copper + 0.09158 L-Cysteine + 0.026166 DATP + 0.027017 DCTP + 0.027017 DGTP + 0.026166 DTTP + 0.000223 FAD + 0.006715 Fe2+ + 0.007808 Iron (Fe3+) + 0.26316 L-Glutamine + 0.26316 L-Glutamate + 0.612638 Glycine + 0.001 Glycerol teichoic acid n45 unlinked unsubstituted + 0.001 Glycerol teichoic acid n45 unlinked D ala substituted + 0.001 Glycerol teichoic acid n45 unlinked glucose substituted + 0.215096 GTP + 48.6015 H2O + 0.094738 L-Histidine + 0.290529 L-Isoleucine + 0.195193 Potassium + 0.450531 L-Leucine + 5e-05 Lipoteichoic acid n24 linked glucose substituted + 5e-05 Lipoteichoic acid n24 linked N acetyl D glucosamine + 5e-05 Lipoteichoic acid n24 linked D alanine substituted + 5e-05 Lipoteichoic acid n24 linked unsubstituted + 0.343161 L-Lysine + 0.153686 L-Methionine + 0.008675 Magnesium + 0.000223 5,10-Methylenetetrahydrofolate + 0.000691 Manganese + 0.0001 Menaquinol 8 + 0.001831 NAD+ + 0.000447 NADP+ + 0.01 Peptidoglycan subunit of Bacillus subtilis C40H62N8O21 + 0.185265 L-Phenylalanine + 0.221055 L-Proline + 0.000223 Pyridoxal 5'-phosphate + 0.000223 Riboflavin + 0.215792 L-Serine + 0.004338 Sulfate + 0.000223 5,6,7,8-Tetrahydrofolate + 0.000223 Thiamine diphosphate + 0.253687 L-Threonine + 0.056843 L-Tryptophan + 0.137896 L-Tyrosine + 0.144104 UTP + 0.423162 L-Valine + 0.000341 Zinc => 53.95 ADP + 53.95 H+ + 53.9457 Phosphate + 0.773903 Diphosphate  (cytosol)

7. Cysteine lyase (nadph) (CYSLY3)
   L-Cysteine + H+ + NADPH => L-Alanine + Hydrogen sulfide + NADP+  (cytosol)
   Genes: JOKHFD_02140

8. Fumarate reductase NADH (FRDx)
   Fumarate + H+ + NADH => NAD+ + Succinate  (cytosol)
   Genes: JOKHFD_00567

9. Glutamine synthetase (GLNS_1)
   ATP + L-Glutamate + Ammonia => ADP + L-Glutamine + Phosphate  (cytosol)
   Genes: JOKHFD_03545

10. Glycine oxidase (GOX)
   Glycine + H2O + O2 => Glyoxylate + Hydrogen peroxide + H+ + Ammonia  (cytosol)
   Genes: JOKHFD_02857

11. Carboxylic acid dissociation (H2CO3D2)
   H+ + Bicarbonate <=> Carbonic acid  (cytosol)
   Genes: none (spontaneous)

12. 2--hydroxyphenylacetate hydroxylase (HPHACA)
   2-Hydroxyphenylacetate + H+ + NADH + O2 => H2O + Homogentisate + NAD+  (cytosol)

13. 2C-methyl-D-erythritol 2,4 cyclodiphosphate dehydratase (FRDX) (MECDPDH3_syn)
   2-C-methyl-D-erythritol 2,4-cyclodiphosphate + Reduced ferredoxin + H+ <=> Oxidized ferredoxin + 1-hydroxy-2-methyl-2-(E)-butenyl 4-diphosphate + H2O  (cytosol)

14. NADH peroxidase (NADHPO), EC 1.11.1.1
   Hydrogen peroxide + H+ + NADH => 2 H2O + NAD+  (cytosol)
   Genes: JOKHFD_03377

15. PDC
   2-(alpha-Hydroxyethyl)thiamine diphosphate <=> Acetaldehyde + Thiamine diphosphate  (cytosol)

16. Thymidine kinase GTPThymidine (TMDK2)
   GTP + Thymidine => DTMP + GDP + H+  (cytosol)
   Genes: JOKHFD_04219

17. Aromatic amino acid aminotransferase tyrosine (aratyr1)
   4-Methyl-2-oxopentanoate + L-Tyrosine <=> 3-(4-Hydroxyphenyl)pyruvate + L-Leucine  (cytosol)
   Genes: JOKHFD_01398

18. Aromatic amino acid aminotransferase tyrosine (aratyr2)
   (S)-3-Methyl-2-oxopentanoate + L-Tyrosine <=> 3-(4-Hydroxyphenyl)pyruvate + L-Isoleucine  (cytosol)
   Genes: JOKHFD_01398

19. Aromatic amino acid aminotransferase tyrosine (aratyr3)
   Phenylpyruvate + L-Tyrosine <=> 3-(4-Hydroxyphenyl)pyruvate + L-Phenylalanine  (cytosol)
   Genes: JOKHFD_01398

20. Aromatic amino acid aminotransferase tyrosine (aratyr4)
   Indolepyruvate + L-Tyrosine <=> 3-(4-Hydroxyphenyl)pyruvate + L-Tryptophan  (cytosol)
   Genes: JOKHFD_01398

21. Aromatic amino acid aminotransferase phenylalanine (araphe3)
   Indolepyruvate + L-Phenylalanine <=> Phenylpyruvate + L-Tryptophan  (cytosol)
   Genes: JOKHFD_01398

22. Aromatic amino acid aminotransferase phenylalanine (araphe1)
   4-Methyl-2-oxopentanoate + L-Phenylalanine <=> L-Leucine + Phenylpyruvate  (cytosol)
   Genes: JOKHFD_01398

23. Aromatic amino acid aminotransferase tryptophan (aratry1)
   4-Methyl-2-oxopentanoate + L-Tryptophan <=> Indolepyruvate + L-Leucine  (cytosol)
   Genes: JOKHFD_01398

24. Aromatic amino acid aminotransferase tryptophan (aratry2)
   (S)-3-Methyl-2-oxopentanoate + L-Tryptophan <=> L-Isoleucine + Indolepyruvate  (cytosol)
   Genes: JOKHFD_01398

25. Aromatic amino acid aminotransferase phenylalanine (araphe2)
   (S)-3-Methyl-2-oxopentanoate + L-Phenylalanine <=> L-Isoleucine + Phenylpyruvate  (cytosol)
   Genes: JOKHFD_01398

26. L-phenylalanine oxidoreductase (decarboxylating) (PHEOR)
   O2 + L-Phenylalanine => CO2 + H2O + 2 Phenylacetamide  (cytosol)

27. Amidase (AMID2_1)
   H2O + 2 Phenylacetamide => H+ + Ammonia + Phenylacetic acid  (cytosol)
   Genes: JOKHFD_02923

28. Phosphoadenylyl selenate reductase  glutaredoxin (ADSELR2)
   3'-Phosphoadenylylselenate + Glutaredoxin (reduced) => Glutaredoxin (oxidized) + 2 H+ + Adenosine 3',5'-bisphosphate + Selenite  (cytosol)
   Genes: JOKHFD_00688

29. Glutaredoxin reductase (GRXR), EC 1.8.4.2
   Glutaredoxin (oxidized) + 2 Reduced glutathione => Glutaredoxin (reduced) + Oxidized glutathione  (cytosol)
   Genes: JOKHFD_00688

Genes: JOKHFD_00622, JOKHFD_01753, JOKHFD_03657, JOKHFD_00688, JOKHFD_02923, JOKHFD_00122, JOKHFD_01197, JOKHFD_02274, JOKHFD_02140, JOKHFD_00567, JOKHFD_03545, JOKHFD_02857, JOKHFD_03377, JOKHFD_04219, JOKHFD_01398